Bacillus_thermoamylovorans (opencobra/cobratoolbox): Cholesterol metabolism
Organism: Caldibacillus thermoamylovorans
5 reactions and 7 genes.

reaction | equation | compartment | EC | gene rule | PMID
DMATT: dimethylallyltranstransferase | Dimethylallyl diphosphate + Isopentenyl diphosphate => Diphosphate + Geranyl diphosphate | cytosol | 2.5.1.1 | unknown genes and g.239847.CDS.2112 and unknown gene | -
GRTT: geranyltranstransferase | Isopentenyl diphosphate + Geranyl diphosphate => Diphosphate + Farnesyl diphosphate | cytosol | 2.5.1.10 | unknown genes and g.239847.CDS.2112 | -
FRTT: farnesyltranstransferase | Isopentenyl diphosphate + Farnesyl diphosphate => Diphosphate + 2-trans,6-trans,10-trans-geranylgeranyl diphosphate(3-) | cytosol | 2.5.1.29 | (g.239847.CDS.2093 or g.239847.CDS.1221) or (g.239847.CDS.2869 or g.239847.CDS.1900) | -
FT: farnesyltranstransferase (trans,trans,cis-geranylgeranyl diphosphate-generating) | Isopentenyl diphosphate + Farnesyl diphosphate => Diphosphate + trans,trans,cis-Geranylgeranyl diphosphate | cytosol | 2.5.1.- | g.239847.CDS.1904 | -
SSQEPXS: (S)-2,3-epoxysqualene synthase | lanosterol => (S)-2,3-epoxysqualene | cytosol | - | g.239847.CDS.3162 | -

Genes: g.239847.CDS.2112, g.239847.CDS.2093, g.239847.CDS.1221, g.239847.CDS.2869, g.239847.CDS.1900, g.239847.CDS.1904, g.239847.CDS.3162